Transport in an organism or community that the file does not name (part 2 of 2)
Subsystem of SRR9222209.asm1 (Gibbons-Lab/2021_microbiome_course_data), a genome-scale metabolic model of an organism or community that the file does not name. It holds 173 reactions and 141 genes.
The model file names no subsystems; reactions are grouped by the subsystem or pathway that their identifiers have in BiGG, VMH, KEGG or MetaCyc, so a group may be only a fragment of its pathway.

89. L-Lyxose transport (transport mechanism unknown - evidence from biolog data)
   L-Lyxose [extracellular space] ⇌ L-Lyxose [cytosol]

90. MALTHPabc
   ATP [cytosol] + H2O [cytosol] + Maltoheptaose [extracellular space] → ADP [cytosol] + H+ [cytosol] + Maltoheptaose [cytosol] + Phosphate [cytosol]
   Genes: k141_119_49 and k141_127_9 and k141_51_78

91. Maltohexaose transport via ABC system
   ATP [cytosol] + H2O [cytosol] + Maltohexaose [extracellular space] → ADP [cytosol] + H+ [cytosol] + Maltohexaose [cytosol] + Phosphate [cytosol]
   Genes: k141_127_9 and k141_41_3 and k141_51_78

92. Maltotriose transport via ABC system, EC 3.6.3
   ATP [cytosol] + H2O [cytosol] + Maltotriose [extracellular space] → ADP [cytosol] + H+ [cytosol] + Maltotriose [cytosol] + Phosphate [cytosol]
   Genes: k141_26_78 or (k141_119_82 and k141_122_16 and k141_51_76) or (k141_127_9 and k141_41_3 and k141_51_78)

93. Maltose transport via ABC system, EC 3.6.3.19
   ATP [cytosol] + H2O [cytosol] + Maltose [extracellular space] → ADP [cytosol] + H+ [cytosol] + Maltose [cytosol] + Phosphate [cytosol]
   Genes: k141_109_68 or k141_127_9 or k141_26_78 or (k141_109_68 and k141_113_5) or (k141_113_5 and k141_90_3) or (k141_129_3 and k141_51_78) or (k141_41_3 and k141_51_78) or (k141_51_77 and k141_51_78) or (k141_119_49 and k141_127_9 and k141_51_78) or (k141_119_82 and k141_122_16 and k141_51_76) or (k141_127_9 and k141_41_3 and k141_51_78)

94. Maltose transport via PEP:Pyr PTS
   Maltose [extracellular space] + Phosphoenolpyruvate [cytosol] → Maltose 6'-phosphate [cytosol] + Pyruvate [cytosol]
   Genes: k141_93_16 or (k141_93_16 and k141_9_58)

95. D-Malate transport (transport mechanism unknown - evidence from biolog data)
   D-Malate [extracellular space] ⇌ D-Malate [cytosol]

96. Malate HNa lactate antiporter
   2 H+ [extracellular space] + L-Lactate [cytosol] + L-Malate [extracellular space] + Sodium [cytosol] → 2 H+ [cytosol] + L-Lactate [extracellular space] + L-Malate [cytosol] + Sodium [extracellular space]
   Genes: k141_109_11

97. Mannobiose transport via ABC transporter
   ATP [cytosol] + H2O [cytosol] + Mannobiose (beta-1,4) [extracellular space] → ADP [cytosol] + H+ [cytosol] + Mannobiose (beta-1,4) [cytosol] + Phosphate [cytosol]
   Genes: k141_110_7 and k141_131_84 and k141_77_77

98. Mannotriose transport via ABC transporter
   ATP [cytosol] + H2O [cytosol] + Mannotriose (beta-1,4) [extracellular space] → ADP [cytosol] + H+ [cytosol] + Mannotriose (beta-1,4) [cytosol] + Phosphate [cytosol]
   Genes: k141_110_7 and k141_131_84 and k141_77_77

99. Mannotetraose transport via ABC transporter
   ATP [cytosol] + H2O [cytosol] + Mannotetraose [extracellular space] → ADP [cytosol] + H+ [cytosol] + Mannotetraose [cytosol] + Phosphate [cytosol]
   Genes: k141_110_7 and k141_131_84 and k141_77_77

100. D-mannose transport via PEP:Pyr PTS
   D-Mannose [extracellular space] + Phosphoenolpyruvate [cytosol] → D-Mannose 6-phosphate [cytosol] + Pyruvate [cytosol]
   Genes: k141_93_16 or (k141_93_16 and k141_9_58)

101. Melibiose transport via ABC system (import)
   ATP [cytosol] + H2O [cytosol] + Melibiose [extracellular space] → ADP [cytosol] + H+ [cytosol] + Melibiose [cytosol] + Phosphate [cytosol]
   Genes: k141_119_82 and k141_122_16 and k141_51_76

102. L-Methionine S-oxide transport via ABC system
   ATP [cytosol] + H2O [cytosol] + L-Methionine Sulfoxide [extracellular space] → ADP [cytosol] + H+ [cytosol] + L-Methionine Sulfoxide [cytosol] + Phosphate [cytosol]
   Genes: k141_16_17

103. L-Methionine R-oxide transport via ABC system
   ATP [cytosol] + H2O [cytosol] + L-methionine-R-sulfoxide [extracellular space] → ADP [cytosol] + H+ [cytosol] + L-methionine-R-sulfoxide [cytosol] + Phosphate [cytosol]
   Genes: k141_16_17

104. L methionine R oxide transport via ABC system
   ATP [cytosol] + H2O [cytosol] + L methionine R oxide [extracellular space] → ADP [cytosol] + H+ [cytosol] + L methionine R oxide [cytosol] + Phosphate [cytosol]
   Genes: (k141_131_140 and k141_90_15 and k141_95_3) or (k141_16_17 and k141_16_18 and k141_16_19)

105. L methionine S oxide transport via ABC system
   ATP [cytosol] + H2O [cytosol] + L Methionine S oxide [extracellular space] → ADP [cytosol] + H+ [cytosol] + L Methionine S oxide [cytosol] + Phosphate [cytosol]
   Genes: (k141_131_140 and k141_90_15 and k141_95_3) or (k141_16_17 and k141_16_18 and k141_16_19)

106. L-methionine transport via ABC system
   ATP [cytosol] + H2O [cytosol] + L-Methionine [extracellular space] → ADP [cytosol] + H+ [cytosol] + L-Methionine [cytosol] + Phosphate [cytosol]
   Genes: k141_108_3 or k141_131_140 or k141_131_217 or k141_16_18 or k141_16_19 or k141_92_41 or k141_95_3 or (k141_16_17 and k141_16_18) or (k141_16_17 and k141_16_19) or (k141_16_18 and k141_16_19) or (k141_131_140 and k141_90_15 and k141_95_3) or (k141_16_17 and k141_16_18 and k141_16_19)

107. Mannitol transport via PEP:Pyr PTS
   D-Mannitol [extracellular space] + Phosphoenolpyruvate [cytosol] → D-Mannitol 1-phosphate [cytosol] + Pyruvate [cytosol]
   Genes: k141_93_16 or (k141_93_16 and k141_9_58)

108. Manganese transport via ABC system, EC 3.6.3.35
   ATP [cytosol] + H2O [cytosol] + Manganese [extracellular space] → ADP [cytosol] + H+ [cytosol] + Manganese [cytosol] + Phosphate [cytosol]
   Genes: k141_131_187 or k141_28_52 or k141_29_42

109. Methanesulfonate transport via ABC system
   ATP [cytosol] + H2O [cytosol] + Methanesulfonate [extracellular space] → ADP [cytosol] + H+ [cytosol] + Methanesulfonate [cytosol] + Phosphate [cytosol]
   Genes: k141_53_43

110. NADH: quinone oxidoreductas, NQR-type
   4 H+ [cytosol] + Sodium [cytosol] + NADH [cytosol] + Ubiquinone-8 [cytosol] → 3 H+ [periplasm] + Sodium [periplasm] + NAD+ [cytosol] + Ubiquinol-8 [cytosol]
   Genes: k141_87_139 and k141_87_142

111. Potassium/sodium symport system (periplasm)
   Potassium [periplasm] + Sodium [periplasm] → Potassium [cytosol] + Sodium [cytosol]
   Genes: k141_131_194

112. Ammonia ireversible transport (periplasm)
   H+ [periplasm] + Ammonium [periplasm] → H+ [cytosol] + Ammonium [cytosol]
   Genes: k141_83_28

113. OXAt_1
   Oxalate [extracellular space] ⇌ Oxalate [cytosol]

114. Phosphate transport via ABC system, EC 3.6.3.27
   ATP [cytosol] + H2O [cytosol] + Phosphate [extracellular space] → ADP [cytosol] + H+ [cytosol] + 2 Phosphate [cytosol]
   Genes: k141_77_5 or k141_77_6 or k141_77_7 or k141_77_8 or (k141_77_5 and k141_77_6) or (k141_77_5 and k141_77_8) or (k141_77_5 and k141_77_6 and k141_77_7)

115. Phosphate transport in/out via three Na+ symporter
   3 Sodium [extracellular space] + Phosphate [extracellular space] → 3 Sodium [cytosol] + Phosphate [cytosol]
   Genes: k141_87_146

116. Inorganic diphosphatase (sodium translocation)
   H2O [cytosol] + Sodium [cytosol] + Diphosphate [cytosol] → H+ [cytosol] + Sodium [extracellular space] + 2 Phosphate [cytosol]
   Genes: k141_44_22

117. Propanoyl phosphate transport (transport mechanism unknown - evidence from biolog data)
   Propanoyl phosphate [extracellular space] ⇌ Propanoyl phosphate [cytosol]

118. Diphosphate transport in via ABC system
   ATP [cytosol] + H2O [cytosol] + Diphosphate [extracellular space] → ADP [cytosol] + H+ [cytosol] + Phosphate [cytosol] + Diphosphate [cytosol]
   Genes: k141_77_5 and k141_77_6 and k141_77_7

119. Diphosphate transporter,
   H+ [extracellular space] + Diphosphate [extracellular space] → H+ [cytosol] + Diphosphate [cytosol]
   Genes: k141_92_138

120. Tripeptide Opp3 transport
   ATP [cytosol] + H2O [cytosol] + Proline-histidine-glutamine tripeptide [extracellular space] → ADP [cytosol] + H+ [cytosol] + Phosphate [cytosol] + Proline-histidine-glutamine tripeptide [cytosol]
   Genes: k141_110_7 and k141_110_8 and k141_131_82 and k141_131_85 and k141_92_5

121. L-proline transport via ABC system
   ATP [cytosol] + H2O [cytosol] + L-Proline [extracellular space] → ADP [cytosol] + H+ [cytosol] + Phosphate [cytosol] + L-Proline [cytosol]
   Genes: k141_108_3 or k141_131_140 or k141_131_217 or k141_29_42 or k141_92_41 or k141_94_10 or k141_95_3

122. Putrescine transport via ABC system, EC 3.6.3.31
   ATP [cytosol] + H2O [cytosol] + Putrescine [extracellular space] → ADP [cytosol] + H+ [cytosol] + Phosphate [cytosol] + Putrescine [cytosol]
   Genes: k141_104_4 or k141_120_22 or k141_26_86 or (k141_104_4 and k141_104_6 and k141_120_21) or (k141_120_20 and k141_120_21 and k141_120_22) or (k141_104_4 and k141_104_5 and k141_104_6 and k141_120_19) or (k141_120_19 and k141_120_20 and k141_120_21 and k141_120_22)

123. Riboflavin transport in via proton symport
   H+ [extracellular space] + Riboflavin C17H20N4O6 [extracellular space] → H+ [cytosol] + Riboflavin C17H20N4O6 [cytosol]
   Genes: k141_51_15 and k141_51_16 and k141_51_17

124. L-rhamnose transport (ATP-dependent)
   ATP [cytosol] + H2O [cytosol] + L-Rhamnose [extracellular space] → ADP [cytosol] + H+ [cytosol] + Phosphate [cytosol] + L-Rhamnose [cytosol]
   Genes: k141_56_18 and k141_77_75 and k141_92_5 and k141_92_7

125. Salicin transport via PEP:Pyr PTS
   Phosphoenolpyruvate [cytosol] + Salicin [extracellular space] → Pyruvate [cytosol] + Salicin 6-phosphate [cytosol]
   Genes: k141_93_16 or (k141_93_16 and k141_9_58)

126. Tripeptide transport
   ATP [cytosol] + H2O [cytosol] + Serine-glutamine-glycine tripeptide [extracellular space] → ADP [cytosol] + H+ [cytosol] + Phosphate [cytosol] + Serine-glutamine-glycine tripeptide [cytosol]
   Genes: k141_110_7 and k141_110_8 and k141_131_82 and k141_131_85 and k141_92_5

127. L-serine transport via ABC system (periplasm)
   ATP [cytosol] + H2O [cytosol] + L-Serine [periplasm] → ADP [cytosol] + H+ [cytosol] + Phosphate [cytosol] + L-Serine [cytosol]
   Genes: k141_76_55 and k141_76_56 and k141_76_57 and k141_87_105

128. Siderophore Mediated Iron Acquisition: Staphyloferrin A transport via ABC
   ATP [cytosol] + H2O [cytosol] + Iron bound extracellular staphyloferrin B [extracellular space] → ADP [cytosol] + Fe2+ [cytosol] + H+ [cytosol] + Phosphate [cytosol] + Staphyloferrin B [cytosol]
   Genes: k141_75_25

129. STFRNBt
   Staphyloferrin B [cytosol] → Staphyloferrin B [extracellular space]

130. Siderophore Mediated Iron Acquisition: Staphyloferrin B transport via ABC
   ATP [cytosol] + H2O [cytosol] + Iron bound extracellular staphyloferrin A [extracellular space] → ADP [cytosol] + Fe2+ [cytosol] + H+ [cytosol] + Phosphate [cytosol] + Staphyloferrin A [cytosol]
   Genes: k141_75_25 and k141_75_26

131. Siderophore Mediated Iron Acquisition: Staphyloferrin A export
   ATP [cytosol] + H2O [cytosol] + Staphyloferrin A [cytosol] → ADP [cytosol] + H+ [cytosol] + Phosphate [cytosol] + Staphyloferrin A [extracellular space]
   Genes: k141_75_25

132. Spermidine transport via ABC system, EC 3.6.3.31
   ATP [cytosol] + H2O [cytosol] + Spermidine [extracellular space] → ADP [cytosol] + H+ [cytosol] + Phosphate [cytosol] + Spermidine [cytosol]
   Genes: k141_120_20 or k141_120_22 or (k141_104_4 and k141_104_6 and k141_120_21) or (k141_120_20 and k141_120_21 and k141_120_22) or (k141_104_4 and k141_104_5 and k141_104_6 and k141_120_19) or (k141_120_19 and k141_120_20 and k141_120_21 and k141_120_22)

133. Sucrose ABC transporter (periplasm)
   ATP [cytosol] + H2O [cytosol] + Sucrose [periplasm] → ADP [cytosol] + H+ [cytosol] + Phosphate [cytosol] + Sucrose [cytosol]
   Genes: k141_127_9 and k141_44_2 and k141_53_23

134. Sucrose transport via PEP:Pyr PTS
   Phosphoenolpyruvate [cytosol] + Sucrose [extracellular space] → Pyruvate [cytosol] + Sucrose 6-phosphate [cytosol]
   Genes: k141_93_16 or (k141_93_16 and k141_9_58)

135. Sulfate transport via ABC system, EC 3.6.3.25
   ATP [cytosol] + H2O [cytosol] + Sulfate [extracellular space] → ADP [cytosol] + H+ [cytosol] + Phosphate [cytosol] + Sulfate [cytosol]
   Genes: k141_26_86 or k141_26_87 or k141_51_16 or k141_51_87 or (k141_120_20 and k141_53_43) or (k141_26_87 and k141_51_87)

136. Sulfur diffusion
   Sulfur [extracellular space] ⇌ Sulfur [cytosol]
   Genes: none (spontaneous)

137. L-tartrate transport (transport mechanism unknown - evidence from biolog data)
   L-tartrate [extracellular space] ⇌ L-tartrate [cytosol]

138. Taurine transport via ABC system, EC 3.6.3.36
   ATP [cytosol] + H2O [cytosol] + Taurine [extracellular space] → ADP [cytosol] + H+ [cytosol] + Phosphate [cytosol] + Taurine [cytosol]
   Genes: k141_22_6 or k141_50_36 or k141_53_43 or (k141_94_12 and k141_94_13 and k141_94_14)

139. Thiamine transport via ABC system
   ATP [cytosol] + H2O [cytosol] + Thiamin [extracellular space] → ADP [cytosol] + H+ [cytosol] + Phosphate [cytosol] + Thiamin [cytosol]
   Genes: k141_131_186 or k141_26_17

140. Trehalose  transport via ABC system
   ATP [cytosol] + H2O [cytosol] + Trehalose [extracellular space] → ADP [cytosol] + H+ [cytosol] + Phosphate [cytosol] + Trehalose [cytosol]
   Genes: k141_26_78 or (k141_119_49 and k141_127_9 and k141_51_78)

141. Trehalose transport via PEP:Pyr PTS, EC 2.7.1.69
   Phosphoenolpyruvate [cytosol] + Trehalose [extracellular space] → Pyruvate [cytosol] + Alpha,alpha'-Trehalose 6-phosphate [cytosol]
   Genes: k141_93_16 or (k141_93_16 and k141_9_58)

142. Thiosulfate transport via ABC system, EC 3.6.3.25
   ATP [cytosol] + H2O [cytosol] + Thiosulfate [extracellular space] → ADP [cytosol] + H+ [cytosol] + Phosphate [cytosol] + Thiosulfate [cytosol]
   Genes: k141_26_87 or k141_51_87 or (k141_120_20 and k141_53_43) or (k141_26_87 and k141_51_87)

143. Tetradecanoate transport via proton symport
   H+ [periplasm] + Tetradecanoate (n-C14:0) [periplasm] → H+ [cytosol] + Tetradecanoate (n-C14:0) [cytosol]

144. Trithionate transport
   Trithionate [extracellular space] → Trithionate [periplasm]

145. Urate permease
   H+ [extracellular space] + Urate [extracellular space] → H+ [cytosol] + Urate [cytosol]
   Genes: k141_108_8

146. Uracil transport in via proton symport
   H+ [extracellular space] + Uracil [extracellular space] → H+ [cytosol] + Uracil [cytosol]
   Genes: k141_108_8

147. L-valine transport via ABC system
   ATP [cytosol] + H2O [cytosol] + L-Valine [extracellular space] → ADP [cytosol] + H+ [cytosol] + Phosphate [cytosol] + L-Valine [cytosol]
   Genes: k141_108_3 or k141_131_140 or k141_131_217 or k141_92_41 or k141_95_3 or (k141_76_54 and k141_76_55 and k141_76_56 and k141_76_57)

148. L valine reversible transport via proton symport
   H+ [extracellular space] + L-Valine [extracellular space] → H+ [cytosol] + L-Valine [cytosol]
   Genes: k141_106_9 or (k141_106_8 and k141_106_9)

149. Xanthine transport in via proton symport
   H+ [extracellular space] + Xanthine [extracellular space] → H+ [cytosol] + Xanthine [cytosol]
   Genes: k141_108_8

150. Xylotriose ABC transport
   ATP [cytosol] + H2O [cytosol] + Xylotriose [extracellular space] → ADP [cytosol] + H+ [cytosol] + Phosphate [cytosol] + Xylotriose [cytosol]
   Genes: k141_56_18 and k141_77_77

151. Oligo-xylan ABC transport
   ATP [cytosol] + H2O [cytosol] + Xylan (4 backbone units, 1 glcur side chain) [extracellular space] → ADP [cytosol] + H+ [cytosol] + Phosphate [cytosol] + Xylan (4 backbone units, 1 glcur side chain) [cytosol]
   Genes: (k141_56_18 and k141_77_77) or (k141_56_18 and k141_92_4 and k141_92_5 and k141_92_7)

152. Xylobiose ABC transport
   ATP [cytosol] + H2O [cytosol] + Xylobiose [extracellular space] → ADP [cytosol] + H+ [cytosol] + Phosphate [cytosol] + Xylobiose [cytosol]
   Genes: k141_56_18 and k141_77_77

153. D-xylose transport via ABC system
   ATP [cytosol] + H2O [cytosol] + D-Xylose [extracellular space] → ADP [cytosol] + H+ [cytosol] + Phosphate [cytosol] + D-Xylose [cytosol]
   Genes: (k141_29_11 and k141_50_29) or (k141_56_18 and k141_77_77) or (k141_56_18 and k141_92_4 and k141_92_5 and k141_92_7)

154. D-xylose transport in via proton symport
   H+ [extracellular space] + D-Xylose [extracellular space] → H+ [cytosol] + D-Xylose [cytosol]
   Genes: k141_109_69

155. Facilitated diffusion
   Folate [extracellular space] → Folate [cytosol]
   Genes: k141_51_15 and k141_51_16 and k141_51_17

156. Acetoin transport via ABC system
   R Acetoin [extracellular space] + ATP [cytosol] + H2O [cytosol] → R Acetoin [cytosol] + ADP [cytosol] + H+ [cytosol] + Phosphate [cytosol]
   Genes: k141_82_8 or (k141_131_215 and k141_131_217 and k141_92_136)

157. Acetoin efflux  via ABC system
   R Acetoin [cytosol] + ATP [cytosol] + H2O [cytosol] → R Acetoin [extracellular space] + ADP [cytosol] + H+ [cytosol] + Phosphate [cytosol]
   Genes: k141_131_215 and k141_131_217 and k141_92_136

158. Cobalt (Co+2) transport via diffusion (extracellular to cytoplasm)
   Co2+ [cytosol] ⇌ Co2+ [extracellular space]
   Genes: k141_119_38 or k141_120_5

159. Cobalt transport via ABC system
   ATP [cytosol] + Co2+ [extracellular space] + H2O [cytosol] → ADP [cytosol] + Co2+ [cytosol] + H+ [cytosol] + Phosphate [cytosol]
   Genes: k141_26_17 or k141_51_16 or k141_75_46 or (k141_75_46 and k141_75_49) or (k141_24_40 and k141_77_77 and k141_77_78 and k141_77_79) or (k141_51_15 and k141_51_16 and k141_51_17 and k141_75_49)

160. Copper transport via ABC system, EC 3.6.3.4
   ATP [cytosol] + Copper [extracellular space] + H2O [cytosol] → ADP [cytosol] + Copper [cytosol] + H+ [cytosol] + Phosphate [cytosol]
   Genes: k141_116_4

161. Copper export via ATPase, EC 3.6.3.4
   ATP [cytosol] + Copper [cytosol] + H2O [cytosol] → ADP [cytosol] + Copper [extracellular space] + H+ [cytosol] + Phosphate [cytosol]
   Genes: k141_116_4

162. D-methionine transport via ABC system
   ATP [cytosol] + H2O [cytosol] + D-Methionine [extracellular space] → ADP [cytosol] + H+ [cytosol] + D-Methionine [cytosol] + Phosphate [cytosol]
   Genes: (k141_16_17 and k141_16_19) or (k141_16_18 and k141_16_19) or (k141_131_140 and k141_90_15 and k141_95_3) or (k141_16_17 and k141_16_18 and k141_16_19)

163. Methionine antiporter
   H+ [extracellular space] + D-Methionine [cytosol] → H+ [cytosol] + D-Methionine [extracellular space]
   Genes: k141_109_11

164. Magnesium transport via ABC system, EC 3.6.3.2
   ATP [cytosol] + H2O [cytosol] + Magnesium [extracellular space] → ADP [cytosol] + H+ [cytosol] + Magnesium [cytosol] + Phosphate [cytosol]
   Genes: k141_119_38 or k141_25_27

165. Magnesium transport in/out via permease (no H+)
   Magnesium [cytosol] ⇌ Magnesium [extracellular space]
   Genes: k141_119_14 or k141_119_38 or k141_120_5 or k141_51_71

166. Molybdate transport via ABC system, EC 3.6.3.29
   ATP [cytosol] + H2O [cytosol] + Molybdate [extracellular space] → ADP [cytosol] + H+ [cytosol] + Molybdate [cytosol] + Phosphate [cytosol]
   Genes: k141_122_16 or k141_26_87 or k141_51_87 or (k141_104_6 and k141_54_10) or (k141_26_87 and k141_51_87)

167. T06232b, EC 3.6.3.29
   ATP [cytosol] + H2O [cytosol] + Molybdate [cytosol] → ADP [cytosol] + H+ [cytosol] + Molybdate [extracellular space] + Phosphate [cytosol]
   Genes: k141_104_6 and k141_54_10

168. Nickel transport via ABC system, EC 3.6.3.24
   ATP [cytosol] + H2O [cytosol] + Nickel [extracellular space] → ADP [cytosol] + H+ [cytosol] + Nickel [cytosol] + Phosphate [cytosol]
   Genes: k141_16_19 or (k141_56_16 and k141_56_17) or (k141_24_40 and k141_77_77 and k141_77_78 and k141_77_79) or (k141_24_42 and k141_24_43 and k141_56_17 and k141_77_79 and k141_92_8)

169. Nickel transport in/out via permease(noH+)
   Nickel [cytosol] ⇌ Nickel [extracellular space]

170. D-ribose transport via ABC system, EC 3.6.3.17
   ATP [cytosol] + H2O [cytosol] + D-Ribose [extracellular space] → ADP [cytosol] + H+ [cytosol] + Phosphate [cytosol] + D-Ribose [cytosol]
   Genes: k141_29_12 or (k141_29_11 and k141_29_12) or (k141_29_11 and k141_50_29) or (k141_51_77 and k141_51_78) or (k141_119_49 and k141_127_9 and k141_51_78) or (k141_127_9 and k141_41_3 and k141_51_78)

171. D ribose transport out via ABC system
   ATP [cytosol] + H2O [cytosol] + D-Ribose [cytosol] → ADP [cytosol] + H+ [cytosol] + Phosphate [cytosol] + D-Ribose [extracellular space]
   Genes: k141_29_11 and k141_50_29

172. Zinc transport out via antiport
   H+ [extracellular space] + Potassium [extracellular space] + Zinc [cytosol] → H+ [cytosol] + Potassium [cytosol] + Zinc [extracellular space]

173. Zinc transport via ABC system, EC 3.6.3.5
   ATP [cytosol] + H2O [cytosol] + Zinc [extracellular space] → ADP [cytosol] + H+ [cytosol] + Phosphate [cytosol] + Zinc [cytosol]
   Genes: k141_131_187 or k141_131_74 or k141_29_42 or k141_86_11 or k141_94_23 or (k141_24_40 and k141_77_77 and k141_77_78 and k141_77_79)